One subsystem of Path2Models BMID000000142320, a genome-scale metabolic model of Bdellovibrio bacteriovorus str. Tiberius: 25 reactions and 23 genes.
The model assigns no subsystems; reactions are grouped by the KEGG pathway of their KEGG reaction, so a group may be only a fragment of its pathway. Arrows are two-way because the pipeline did not curate directions.

1. oxalosuccinate carboxy-lyase (2-oxoglutarate-forming), EC 1.1.1.41, 1.1.1.42, 4.1.1.-
   H(+) + oxalatosuccinate(3-) <=> CO(2) + 2-oxoglutarate  (intracellular)
   Genes: Bdt_3608 or Bdt_1246
   KEGG R00268

2. R00621, EC 1.2.4.2
   2 H(+) + 2-oxoglutarate + Thiamine diphosphate <=> CO(2) + 3-Carboxy-1-hydroxypropyl-ThPP  (intracellular)
   Genes: Bdt_2647 or Bdt_0740 or Bdt_2648 or Bdt_2649
   KEGG R00621

3. R03316, EC 1.2.4.2
   [Dihydrolipoyllysine-residue succinyltransferase] S-succinyldihydrolipoyllysine + Thiamine diphosphate <=> 3-Carboxy-1-hydroxypropyl-ThPP + Enzyme N6-(lipoyl)lysine  (intracellular)
   Genes: Bdt_2647 or Bdt_0740 or Bdt_2648 or Bdt_2649
   KEGG R03316

4. R03270, EC 1.2.4.1
   H(+) + [Dihydrolipoyllysine-residue acetyltransferase] S-acetyldihydrolipoyllysine + Thiamine diphosphate <=> 2-Hydroxyethyl-ThPP + Enzyme N6-(lipoyl)lysine  (intracellular)
   Genes: Bdt_0386 or Bdt_0740 or Bdt_0741 or Bdt_2649
   KEGG R03270

5. pyruvate:thiamin diphosphate acetaldehydetransferase (decarboxylating), EC 1.2.4.1, 2.2.1.6, 4.1.1.1
   H(+) + H(+) + pyruvate + Thiamine diphosphate <=> CO(2) + 2-Hydroxyethyl-ThPP  (intracellular)
   Genes: Bdt_0386 or Bdt_0740 or Bdt_0741 or Bdt_2649
   KEGG R00014

6. Isocitrate:NAD+ oxidoreductase (decarboxylating), EC 1.1.1.286, 1.1.1.41
   NAD(+) + isocitrate(3-) <=> NADH(2-) + CO(2) + 2-oxoglutarate  (intracellular)
   Genes: Bdt_1246 or Bdt_3608
   KEGG R00709

7. 2-oxoglutarate:ferredoxin oxidoreductase (decarboxylating), EC 1.2.7.3
   2 H(+) + CO(2) + 2 reduced ferredoxin + succinyl-CoA(5-) <=> CoA + 2 oxidized ferredoxin + 2-oxoglutarate  (intracellular)
   Genes: Bdt_0740 or Bdt_2647 or Bdt_2648 or Bdt_2649
   KEGG R01197

8. pyruvate:ferredoxin 2-oxidoreductase (CoA-acetylating), EC 1.2.7.-, 1.2.7.1
   H(+) + CO(2) + reduced ferredoxin + acetyl-CoA(4-) <=> CoA + oxidized ferredoxin + pyruvate  (intracellular)
   Genes: Bdt_0386 or Bdt_0740 or Bdt_0741 or Bdt_2649
   KEGG R01196

9. ATP:oxaloacetate carboxy-lyase (transphosphorylating;phosphoenolpyruvate-forming), EC 4.1.1.49
   CO(2) + ADP + phosphoenolpyruvate <=> ATP + oxaloacetate  (intracellular)
   Genes: Bdt_0579
   KEGG R00341

10. acetyl-CoA:oxaloacetate C-acetyltransferase (thioester-hydrolysing), EC 2.3.3.1, 2.3.3.3, 4.1.3.7
   H2O + acetyl-CoA(4-) + oxaloacetate <=> H(+) + CoA + citrate  (intracellular)
   Genes: Bdt_0540 or Bdt_2449
   KEGG R00351

11. citrate hydro-lyase (cis-aconitate-forming), EC 4.2.1.3, 4.2.1.4
   H2O + cis-aconitate(3-) <=> citrate  (intracellular)
   Genes: Bdt_2706 or Bdt_3105
   KEGG R01325

12. acetyl-CoA:oxaloacetate C-acetyltransferase [(pro-S)-carboxymethyl-forming, ADP-phosphorylating], EC 2.3.3.8, 4.1.3.6
   CoA + citrate + ATP <=> acetyl-CoA(4-) + oxaloacetate + ADP + phosphate  (intracellular)
   Genes: Bdt_0540 or Bdt_2449
   KEGG R00352

13. acetyl-CoA:enzyme N6-(dihydrolipoyl)lysine S-acetyltransferase, EC 2.3.1.12
   dihydrolipoylprotein + acetyl-CoA(4-) <=> CoA + [Dihydrolipoyllysine-residue acetyltransferase] S-acetyldihydrolipoyllysine  (intracellular)
   Genes: Bdt_0741 or Bdt_0386 or Bdt_0740 or Bdt_2649
   KEGG R02569

14. (S)-malate:NAD+ oxidoreductase, EC 1.1.1.299, 1.1.1.37, 1.1.1.38
   H(+) + NADH(2-) + oxaloacetate <=> NAD(+) + (S)-malate  (intracellular)
   Genes: Bdt_0879
   KEGG R00342

15. (S)-malate hydro-lyase (fumarate-forming), EC 4.2.1.2
   H2O + fumarate(2-) <=> (S)-malate  (intracellular)
   Genes: Bdt_1294 or Bdt_2116
   KEGG R01082

16. enzyme N6-(dihydrolipoyl)lysine:NAD+ oxidoreductase, EC 1.8.1.4
   H(+) + NADH(2-) + Enzyme N6-(lipoyl)lysine <=> dihydrolipoylprotein + NAD(+)  (intracellular)
   Genes: Bdt_0740 or Bdt_2649 or Bdt_2647 or Bdt_2648 or Bdt_0917 or Bdt_0918 or Bdt_0386 or Bdt_0741
   KEGG R07618

17. succinyl-CoA:enzyme N6-(dihydrolipoyl)lysine S-succinyltransferase, EC 2.3.1.61
   dihydrolipoylprotein + succinyl-CoA(5-) <=> CoA + [Dihydrolipoyllysine-residue succinyltransferase] S-succinyldihydrolipoyllysine  (intracellular)
   Genes: Bdt_2648 or Bdt_0740 or Bdt_2647 or Bdt_2649
   KEGG R02570

18. GTP:oxaloacetate carboxy-lyase (adding GTP;phosphoenolpyruvate-forming), EC 4.1.1.32
   H(+) + oxaloacetate + GTP <=> CO(2) + GDP(2-) + phosphoenolpyruvate  (intracellular)
   Genes: Bdt_0579
   KEGG R00431

19. ITP:oxaloacetate carboxy-lyase (adding ITP; phosphoenolpyruvate-forming), EC 4.1.1.32, 4.1.1.49
   H(+) + CO(2) + phosphoenolpyruvate + IDP <=> ITP(3-) + oxaloacetate  (intracellular)
   Genes: Bdt_0579
   KEGG R00726

20. Succinate:CoA ligase (IDP-forming), EC 6.2.1.4
   H(+) + phosphate + IDP + succinyl-CoA(5-) <=> CoA + succinate(2-) + ITP(3-)  (intracellular)
   Genes: Bdt_3688 or Bdt_3689
   KEGG R00727

21. Succinate:CoA ligase (ADP-forming), EC 6.2.1.4, 6.2.1.5
   ADP + phosphate + succinyl-CoA(5-) <=> CoA + succinate(2-) + ATP  (intracellular)
   Genes: Bdt_3688 or Bdt_3689
   KEGG R00405

22. Succinate:CoA ligase (GDP-forming), EC 6.2.1.4
   H(+) + CoA + succinate(2-) + GTP <=> GDP(2-) + phosphate + succinyl-CoA(5-)  (intracellular)
   Genes: Bdt_3688 or Bdt_3689
   KEGG R00432

23. Succinate:ubiquinone oxidoreductase, EC 1.3.5.1
   succinate(2-) + Ubiquinone <=> Ubiquinol + fumarate(2-)  (intracellular)
   Genes: Bdt_0022 or Bdt_0023 or Bdt_0024
   KEGG R02164

24. Isocitrate:NADP+ oxidoreductase, EC 1.1.1.42
   H(+) + oxalatosuccinate(3-) + NADPH <=> NADP(+) + isocitrate(3-)  (intracellular)
   Genes: Bdt_3608 or Bdt_1246
   KEGG R01899

25. isocitrate hydro-lyase (cis-aconitate-forming), EC 4.2.1.3
   H2O + cis-aconitate(3-) <=> isocitrate(3-)  (intracellular)
   Genes: Bdt_2706 or Bdt_3105
   KEGG R01900

Subsystem: Citrate cycle (TCA cycle)